Triacylglycerol Degradation TG(18:1(11Z)/18:0/18:3(6Z,9Z,12Z)) (SMP0012917, PW013780)

Organism: Arabidopsis thaliana
Category: Metabolite Pathway / Metabolic

Description
In higher plants, the primary seed storage reserve is triacylglycerol rather than carbohydrates. Thus, triacylglycerol degradation is an important pathway from which plants obtain energy for growth. First, triacylglycerol lipase, an enzyme localized to the oil body (storage vacuole) membrane, catalyzes the conversion of a triglyceride into a 1,2-diglyceride. Second, the predicted enzyme diglyceride lipase (coloured orange in the image) is theorized to catalyze the conversion of a 1,2-diglyceride iinto a 2-acylglycerol. Third, a 2-acylglycerol is spontaneously converted into a 1-monoglyceride. Fourth, acylhydrolase catalyzes the conversion of a 1-monoglyceride into glycerol. Fifth, glycerol kinase catalyzes the conversion of glycerol into glycerol 3-phosphate. Sixth, glycerol-3-phosphate dehydrogenase (coloured dark green in the image), localized to the mitochondrial inner membrane, catalyzes the conversion of glycerol 3-phosphate into glycerone phosphate.

Steps
1. Water + TG(18:1(11Z)/18:0/18:3(6Z,9Z,12Z)) => Gamma-Linolenic acid + Hydrogen Ion + DG(18:1(11Z)/18:0/0:0); catalyst: triacylglycerol lipase (SDP1); EC 3.1.1.3
2. Water + DG(18:1(11Z)/18:0/0:0) => Hydrogen Ion + MG(0:0/18:0/0:0) + cis-Vaccenic acid; catalyst: diglyceride lipase (?); EC 3.1.1.34/3.1.1.79
3. MG(0:0/18:0/0:0) => MG(18:0/0:0/0:0); spontaneous
4. Water + MG(18:0/0:0/0:0) => Glycerol + Stearic acid + Hydrogen Ion; catalyst: acylhydrolase (DSEL); EC 3.1.1.23
5. Glycerol + Adenosine triphosphate <=> Adenosine diphosphate + Hydrogen Ion + Glycerol 3-phosphate; catalyst: glycerol kinase (NHO1); EC 2.7.1.30
6. Transport: Glycerol 3-phosphate [Cytosol] => Glycerol 3-phosphate [Mitochondrial Inner Membrane]; transporter: glycerol 3-phosphate transporter (?)
7. Glycerol 3-phosphate + an electron-transfer quinone => Glycerone phosphate + electron-transfer quinol; catalyst: glycerol-3-phosphate dehydrogenase (SDP6); EC 1.1.5.3

Linked pathways
diacylglycerol and triacylglycerol biosynthesis via TG(18:1(11Z)/18:0/18:3(6Z,9Z,12Z))

Proteins
glycerol kinase (NHO1, Q9M8L4); acylhydrolase (DSEL, O49523); glycerol 3-phosphate transporter (?, Z0Z000); glycerol-3-phosphate dehydrogenase (SDP6, Q9SS48); diglyceride lipase (?, Z0Z000); triacylglycerol lipase (SDP1, Q9LZA6)

Metabolites
Adenosine diphosphate; Adenosine triphosphate; DG(18:1(11Z)/18:0/0:0); Gamma-Linolenic acid; Glycerol; Glycerol 3-phosphate; Glycerone phosphate; Hydrogen Ion; MG(0:0/18:0/0:0); MG(18:0/0:0/0:0); Stearic acid; TG(18:1(11Z)/18:0/18:3(6Z,9Z,12Z)); Water; an electron-transfer quinone; cis-Vaccenic acid; electron-transfer quinol

References
PMID 22303259, PMID 21477884, PMID 14756771, PMID 12586344, PMID 11130712, PMID 27862469, PMID 11130713